Organism: Mus musculus
Category: Metabolic
Propagated by homology from PW022391

## Description
A triglyceride (TG, triacylglycerol, TAG, or triacylglyceride) is an ester derived from glycerol and three fatty acids. Triglycerides are the main constituents of body fat in humans and other animals, as well as vegetable fat. They are also present in the blood to enable the bidirectional transference of adipose fat and blood glucose from the liver, and are a major component of human skin oils. (Wikipedia) De novo biosynthesis of triglycerides is also known as the phosphatidic acid pathway, and it is mainly associated with the liver and adipose tissue. All membrane-localized enzymes are coloured dark green in the image. First, dihydroxyacetone phosphate (or glycerone phosphate) from glycolysis is used by the cytosolic enzyme glycerol-3-phosphate dehydrogenase [NAD(+)] to synthesize sn-glycerol 3-phosphate. Second, the mitochondrial outer membrane enzyme glycerol-3-phosphate acyltransferase esterifies an acyl-group to the sn-1 position of sn-glycerol 3-phosphate to form 1-acyl-sn-glycerol 3-phosphate (lysophosphatidic acid or LPA). The next three steps are localized to the endoplasmic reticulum membrane. The enzyme 1-acyl-sn-glycerol-3-phosphate acyltransferase converts LPA into phosphatidic acid (1,2-diacyl-sn-glycerol 3-phosphate) by esterifying an acyl-group to the sn-2 position of the glycerol backbone. Next, magnesium-dependent phosphatidate phosphatase catalyzes the conversion of phosphatidic acid into diacylglycerol. Last, the enzyme diacylglycerol O-acyltransferase synthesizes triacylglycerol from diacylglycerol and a fatty acyl-CoA.

## Reactions among these elements
1. Dihydroxyacetone phosphate + NADH => Glycerol 3-phosphate + NAD; enzyme: Glycerol-3-phosphate dehydrogenase [NAD(+)], cytoplasmic (Gpd1)
2. Palmitoleyl-CoA + Glycerol 3-phosphate => Coenzyme A + LysoPA(16:1(9Z)/0:0); enzyme: Glycerol-3-phosphate acyltransferase (Gpam), glycerol-3-phosphate acyltransferase
3. LysoPA(16:1(9Z)/0:0) + Adrenoyl-CoA => Coenzyme A + PA(16:1(9Z)/22:4(7Z,10Z,13Z,16Z)); enzyme: 1-Acyl-sn-glycerol-3-phosphate acyltransferase (Agpat2)
4. PA(16:1(9Z)/22:4(7Z,10Z,13Z,16Z)) + Water => DG(16:1(9Z)/22:4(7Z,10Z,13Z,16Z)/0:0) + Phosphate; enzyme: Phosphatidate phosphatase (Lpin1)
5. DG(16:1(9Z)/22:4(7Z,10Z,13Z,16Z)/0:0) + Gondoyl-CoA => TG(16:1(9Z)/22:4(7Z,10Z,13Z,16Z)/20:1(11Z)) + Coenzyme A; enzyme: Diacylglycerol O-acyltransferase

## Proteins
Glycerol-3-phosphate dehydrogenase [NAD(+)], cytoplasmic (Gpd1, P13707); Glycerol-3-phosphate dehydrogenase [NAD(+)], cytoplasmic (Gpd1, Q5DTS5); Glycerol-3-phosphate acyltransferase; 1-acyl-sn-glycerol-3-phosphate acyltransferase

## Genes in the diagram
Gpam, Agpat1, Lpin1, Dgat1

## Metabolites
Adrenoyl-CoA; Coenzyme A; DG(16:1(9Z)/22:4(7Z,10Z,13Z,16Z)/0:0); Dihydroxyacetone phosphate; Glycerol 3-phosphate; Gondoyl-CoA; Hydrogen Ion; LysoPA(16:1(9Z)/0:0); NAD; NADH; PA(16:1(9Z)/22:4(7Z,10Z,13Z,16Z)); Palmitoleyl-CoA; Phosphate; TG(16:1(9Z)/22:4(7Z,10Z,13Z,16Z)/20:1(11Z)); Water

Pathway: De Novo Triacylglycerol Biosynthesis TG(16:1(9Z)/22:4(7Z,10Z,13Z,16Z)/20:1(11Z)) (PW137104)